# Cardiolipin Biosynthesis CL(i-14:0/i-17:0/a-21:0/23:0) (PW477202)

Organism: Homo sapiens
Category: Metabolic

## Summary
Cardiolipin (CL) is an important component of the inner mitochondrial membrane where it constitutes about 20% of the total lipid composition. It is essential for the optimal function of numerous enzymes that are involved in mitochondrial energy metabolism (Wikipedia). Cardiolipin biosynthesis occurs mainly in the mitochondria, but there also exists an alternative synthesis route for CDP-diacylglycerol that takes place in the endoplasmic reticulum. This second route may supplement this pathway. All membrane-localized enzymes are coloured dark green in the image. First, dihydroxyacetone phosphate (or glycerone phosphate) from glycolysis is used by the cytosolic enzyme glycerol-3-phosphate dehydrogenase [NAD(+)] to synthesize sn-glycerol 3-phosphate. Second, the mitochondrial outer membrane enzyme glycerol-3-phosphate acyltransferase esterifies an acyl-group to the sn-1 position of sn-glycerol 3-phosphate to form 1-acyl-sn-glycerol 3-phosphate (lysophosphatidic acid or LPA). Third, the enzyme 1-acyl-sn-glycerol-3-phosphate acyltransferase converts LPA into phosphatidic acid (PA or 1,2-diacyl-sn-glycerol 3-phosphate) by esterifying an acyl-group to the sn-2 position of the glycerol backbone. PA is then transferred to the inner mitochondrial membrane to continue cardiolipin synthesis. Fourth, magnesium-dependent phosphatidate cytidylyltransferase catalyzes the conversion of PA into CDP-diacylglycerol. Fifth, CDP-diacylglycerol--glycerol-3-phosphate 3-phosphatidyltransferase synthesizes phosphatidylglycerophosphate (PGP). Sixth, phosphatidylglycerophosphatase and protein-tyrosine phosphatase dephosphorylates PGP to form phosphatidylglycerol (PG). Last, cardiolipin synthase catalyzes the synthesis of cardiolipin by transferring a phosphatidyl group from a second CDP-diacylglycerol to PG. It requires a divalent metal cation cofactor.

## Reactions among these elements
1. Dihydroxyacetone phosphate + NADH => Glycerol 3-phosphate + NAD; catalyst: Glycerol-3-phosphate dehydrogenase [NAD(+)], cytoplasmic (GPD1)
2. Isotetradecanoyl-CoA + Glycerol 3-phosphate => Coenzyme A + LysoPA(i-14:0/0:0); catalyst: Glycerol-3-phosphate acyltransferase (GPAM)
3. LysoPA(i-14:0/0:0) + Isoheptadecanoyl-CoA => PA(i-14:0/i-17:0) + Coenzyme A; catalyst: 1-Acyl-sn-glycerol-3-phosphate acyltransferase epsilon (AGPAT5)
4. Cytidine triphosphate + PA(i-14:0/i-17:0) => Pyrophosphate + CDP-DG(i-14:0/i-17:0); catalyst: Phosphatidate cytidylyltransferase 2 (CDS2)
5. CDP-DG(i-14:0/i-17:0) + Glycerol 3-phosphate => PGP(i-14:0/i-17:0) + Cytidine monophosphate; catalyst: CDP-diacylglycerol--glycerol-3-phosphate 3-phosphatidyltransferase, mitochondrial (PGS1)

## Proteins
Glycerol-3-phosphate dehydrogenase [NAD(+)], cytoplasmic (GPD1, P21695); 1-Acyl-sn-glycerol-3-phosphate acyltransferase epsilon (AGPAT5, Q9NUQ2); Phosphatidate cytidylyltransferase 2 (CDS2, O95674); CDP-diacylglycerol--glycerol-3-phosphate 3-phosphatidyltransferase, mitochondrial (PGS1, Q32NB8); Phosphatidylglycerophosphatase and protein-tyrosine phosphatase 1 (PTPMT1, Q8WUK0); Cardiolipin synthase (CRLS1, Q9UJA2); Glycerol-3-phosphate acyltransferase

## Genes in the diagram
GPAM

## Metabolites
CDP-DG(i-14:0/i-17:0); Coenzyme A; Cytidine monophosphate; Cytidine triphosphate; Dihydroxyacetone phosphate; Glycerol 3-phosphate; Hydrogen Ion; Isoheptadecanoyl-CoA; Isotetradecanoyl-CoA; LysoPA(i-14:0/0:0); NAD; NADH; PA(i-14:0/i-17:0); PG(16:0/16:0); PGP(i-14:0/i-17:0); Phosphate; Pyrophosphate; Water

## References
PMID 16678169, PMID 21173190, PMID 22409430, PMID 16460752